One subsystem of AGORA2 Pseudomonas fluorescens A506, a genome-scale metabolic model of Pseudomonas fluorescens A506, version 2.01: 6 reactions and 3 genes.
Reactions are grouped by the subsystem they have in other AGORA2 strains.

reaction | equation | compartment | EC | gene rule | PMID
carbamate hydro-lyase | Cyanate + H2O → Carbamate | cytoplasm | 4.2.1.104 | PFLA506_RS07510 | -
carbamate hydro-lyase | Carbamate + 2 H+ ⇌ CO2 + Ammonium | cytoplasm | 4.2.1.104 | PFLA506_RS07510 | -
Cyanate C-N-lyase | Cyanate + H+ + Bicarbonate ⇌ Carbamate + CO2 | cytoplasm | - | PFLA506_RS07510 | -
nitric oxide dioxygenase | NADH + 2 Nitric oxide + 2 O2 → H+ + NAD+ + 2 Nitrate | cytoplasm | 1.14.12.17 | PFLA506_RS21905 | -
nitric oxide dioxygenase | NADPH + 2 Nitric oxide + 2 O2 → H+ + NADP+ + 2 Nitrate | cytoplasm | 1.14.12.17 | PFLA506_RS21905 | -
Ureidoglycolate hydrolase | H2O + 2 H+ + (-)-Ureidoglycolate → CO2 + glyoxylate + 2 Ammonium | cytoplasm | 3.5.3.19 | PFLA506_RS18140 | -

Genes: PFLA506_RS07510, PFLA506_RS21905, PFLA506_RS18140

Subsystem: Nitrogen metabolism